AGORA2 Streptococcus pneumoniae PNI0153: Exchange/demand reaction
Organism: Streptococcus pneumoniae PNI0153
157 reactions and 108 genes.

1. Demand for ATP, Cytosolic (DM_atp_c_)
   ATP + Water → ADP + proton + hydrogenphosphate  (cytosol)

2. DNA replication (dreplication)
   → DNA replication  (cytosol)
   Genes: PNI0153_RS04090 and PNI0153_RS03440 and PNI0153_RS10115 and PNI0153_RS10645 and unknown gene and PNI0153_RS07950 and PNI0153_RS09900 and PNI0153_RS09985 and PNI0153_RS08760 and PNI0153_RS03800 and PNI0153_RS10870 and PNI0153_RS10725 and PNI0153_RS10850 and PNI0153_RS08895 and PNI0153_RS04300 and unknown gene and PNI0153_RS09495 and PNI0153_RS03855 and PNI0153_RS07255 and PNI0153_RS03865 and PNI0153_RS07250 and PNI0153_RS09500 and PNI0153_RS03655

3. Protein biosynthesis (pbiosynthesis)
   → Protein biosynthesis  (cytosol)
   Genes: PNI0153_RS12430 and PNI0153_RS12440 and PNI0153_RS12550 and PNI0153_RS12465 and PNI0153_RS06170 and PNI0153_RS04850 and PNI0153_RS05030 and PNI0153_RS12495 and unknown gene and PNI0153_RS04255 and PNI0153_RS12480 and PNI0153_RS05580 and PNI0153_RS05085 and PNI0153_RS06635 and PNI0153_RS08890 and PNI0153_RS13345 and PNI0153_RS07955 and PNI0153_RS12725 and PNI0153_RS12505 and PNI0153_RS13350 and PNI0153_RS12555 and PNI0153_RS12730 and PNI0153_RS11895 and PNI0153_RS06445 and PNI0153_RS12655 and PNI0153_RS04185 and PNI0153_RS05725 and PNI0153_RS07170 and PNI0153_RS12520 and PNI0153_RS03945 and PNI0153_RS05875 and (PNI0153_RS13640 or PNI0153_RS03250 or PNI0153_RS06740) and PNI0153_RS05160 and PNI0153_RS03310 and PNI0153_RS06555 and PNI0153_RS04530 and PNI0153_RS06405 and PNI0153_RS03315 and PNI0153_RS05095 and PNI0153_RS12530 and PNI0153_RS07100 and PNI0153_RS10825 and PNI0153_RS12515 and PNI0153_RS12470 and PNI0153_RS08375 and PNI0153_RS07945 and PNI0153_RS07295 and PNI0153_RS12445 and PNI0153_RS12485 and PNI0153_RS12500 and PNI0153_RS09755 and PNI0153_RS12455 and PNI0153_RS09725 and PNI0153_RS06735 and PNI0153_RS12850 and PNI0153_RS12450 and PNI0153_RS08355 and PNI0153_RS08505 and PNI0153_RS13225 and PNI0153_RS12510 and unknown gene and PNI0153_RS06165 and PNI0153_RS12525 and PNI0153_RS12570 and PNI0153_RS12435 and PNI0153_RS12460 and PNI0153_RS13340 and PNI0153_RS07450 and PNI0153_RS12490 and PNI0153_RS13365 and PNI0153_RS05585 and PNI0153_RS12560 and PNI0153_RS12845 and PNI0153_RS10815 and PNI0153_RS12475 and PNI0153_RS07045 and unknown gene

4. RNA transcription (rtranscription)
   → RNA transcription  (cytosol)
   Genes: PNI0153_RS13795 and PNI0153_RS07615 and PNI0153_RS10085 and PNI0153_RS07620 and PNI0153_RS05240 and unknown gene and PNI0153_RS12565 and PNI0153_RS10650 and PNI0153_RS10080 and unknown gene and PNI0153_RS09980 and PNI0153_RS04235 and PNI0153_RS08035

Boundary reactions, cytosol, leaves the system: 5-deoxyribose; 5-Methylthio-D-ribose; Hydroquinone; Sodium; Ubiquinol-8; teichuronic acid (GlcA + GalNac, 45 repeating unit).

Boundary reactions, cytosol, both ways: 4,5-dihydroxy-2,3-pentanedione; Produced biomass; Peptidoglycan polymer (n-1 subunits).

Boundary reactions, extracellular space, both ways: meso-2,6-Diaminoheptanedioate; 4-Aminobenzoate; 4-Amino-5-hydroxymethyl-2-methylpyrimidine; 7-Aminoclonazepam; Tyr-194 of apo-glycogenin protein (primer for glycogen synthesis); Acetate; Acetaldehyde; N-acetyl-D-glucosamine; N-acetylneuraminate; Adenosylcobalamin; L-alanyl-L-aspartate; L-alanyl-L-glutamine; L-alanyl-L-glutamate; L-alanylglycine; L-alanyl-L-histidine; L-alanyl-L-leucine; L-alanyl-L-threonine; 7-Amino Nitrozepam; L-arabinose; Arbutin; L-arginine; L-asparagine; L-aspartate; Biotin; calcium(2+); Cadmium; cellobiose; L-cysteinylglycine; Chloramphenicol; Chloride; Carbon dioxide; Co2+; Cu2+; L-cysteine; Clonazepam; Gemcitabine; 2,2-Difluorodeoxyuridine; Dephospho-CoA; Ethanol; formaldehyde; Fe2+; Fe3+; Folate; Formate; D-Fructose; Fumarate; D-Galactose; galactitol; D-Glucosamine; D-glucose; D-glucuronate; L-glutamine; L-glutamate; Glycine; Glycyl-L-asparagine; Glycyl-L-aspartate; glycine betaine; Glycerol; Gly-Cys; Glycyl-L-glutamine; Glycyl-L-glutamate; glycogen, structure 2 (glycogenin-1,6-{7[1,4-Glc], 4[1,4-Glc]}); glycogen, structure 4 (glycogenin-1,6-{2[1,4-Glc], [1,4-Glc]}); glycogen, structure 5 (glycogenin-2[1,4-Glc]); Glycylleucine; Glycyl-L-methionine; Glycylphenylalanine; Glycylproline; Glycyl-L-tyrosine; proton; Water; Hydrogen sulfide; hyaluronan; hyaluronan degradation product 1; hyaluronan biosynthesis, precursor 1; Hg2+; L-histidine; Hypoxanthine; L-isoleucine; Chicory inulin; potassium; Kestose (2 fru, 1 glc inulin-type fructo-oligosaccharide); Kestopentaose (4 fru, 1 glc inulin-type fructo-oligosaccharide); Kestotetraose (3 fru, 1 glc inulin-type fructo-oligosaccharide); L-lactate; Lactulose; Lactose; L-leucine; L-lysine; Maltose; Maltohexaose; maltotriose; D-Mannose; mannotriose (beta-1,4); D-Methionine; L-methionine; L-methionyl-L-alanine; L-methionine-R-sulfoxide; L-Methionine Sulfoxide; magnesium; Mn2+; D-Mannitol; Menaquinone 7; Sodium; Nicotinate; Nicotinamide; Nitrosochloramphenicol; Ammonium; NMN; Nitrate; Nitrazepam, Benzalin, Neozepam; O2; Ornithine; Lead; L-phenylalanine; Protoheme; hydrogenphosphate; (R)-Pantothenate; L-proline; Putrescine; Pyridoxine; Ubiquinone-8; Raffinose; Riboflavin; Salicin; D-glucitol; sulfate; Spermidine; Stachyose; Succinate; Sucrose; Thiamin; L-threonine; trimethylamine; Trimethylamine N-oxide; Trehalose; L-tryptophan; L-tyrosine; uracil; Urea; L-valine; Xanthine; aldehydo-D-xylose; Zinc.

Genes: PNI0153_RS04090, PNI0153_RS03440, PNI0153_RS10115, PNI0153_RS10645, PNI0153_RS07950, PNI0153_RS09900, PNI0153_RS09985, PNI0153_RS08760, PNI0153_RS03800, PNI0153_RS10870, PNI0153_RS10725, PNI0153_RS10850, PNI0153_RS08895, PNI0153_RS04300, PNI0153_RS09495, PNI0153_RS03855, PNI0153_RS07255, PNI0153_RS03865, PNI0153_RS07250, PNI0153_RS09500, PNI0153_RS03655, PNI0153_RS12430, PNI0153_RS12440, PNI0153_RS12550, PNI0153_RS12465, PNI0153_RS06170, PNI0153_RS04850, PNI0153_RS05030, PNI0153_RS12495, PNI0153_RS04255, PNI0153_RS12480, PNI0153_RS05580, PNI0153_RS05085, PNI0153_RS06635, PNI0153_RS08890, PNI0153_RS13345, PNI0153_RS07955, PNI0153_RS12725, PNI0153_RS12505, PNI0153_RS13350, PNI0153_RS12555, PNI0153_RS12730, PNI0153_RS11895, PNI0153_RS06445, PNI0153_RS12655, PNI0153_RS04185, PNI0153_RS05725, PNI0153_RS07170, PNI0153_RS12520, PNI0153_RS03945, PNI0153_RS05875, PNI0153_RS13640, PNI0153_RS03250, PNI0153_RS06740, PNI0153_RS05160, PNI0153_RS03310, PNI0153_RS06555, PNI0153_RS04530, PNI0153_RS06405, PNI0153_RS03315, PNI0153_RS05095, PNI0153_RS12530, PNI0153_RS07100, PNI0153_RS10825, PNI0153_RS12515, PNI0153_RS12470, PNI0153_RS08375, PNI0153_RS07945, PNI0153_RS07295, PNI0153_RS12445, PNI0153_RS12485, PNI0153_RS12500, PNI0153_RS09755, PNI0153_RS12455, PNI0153_RS09725, PNI0153_RS06735, PNI0153_RS12850, PNI0153_RS12450, PNI0153_RS08355, PNI0153_RS08505, PNI0153_RS13225, PNI0153_RS12510, PNI0153_RS06165, PNI0153_RS12525, PNI0153_RS12570, PNI0153_RS12435, PNI0153_RS12460, PNI0153_RS13340, PNI0153_RS07450, PNI0153_RS12490, PNI0153_RS13365, PNI0153_RS05585, PNI0153_RS12560, PNI0153_RS12845, PNI0153_RS10815, PNI0153_RS12475, PNI0153_RS07045, PNI0153_RS13795, PNI0153_RS07615, PNI0153_RS10085, PNI0153_RS07620, PNI0153_RS05240, PNI0153_RS12565, PNI0153_RS10650, PNI0153_RS10080, PNI0153_RS09980, PNI0153_RS04235, PNI0153_RS08035